One subsystem of AGORA2 Staphylococcus aureus A8117, a genome-scale metabolic model of Staphylococcus aureus A8117, version 2.01: 10 reactions and 8 genes.

1. NAD Kinase, EC 2.7.1.23
   ATP + NAD+ => ADP + H+ + NADP+  (cytosol)
   Genes: SGAG_RS11020

2. NAD kinase (dTTP), EC 2.7.1.23
   dTTP + NAD+ => dTDP + H+ + NADP+  (cytosol)
   Genes: SGAG_RS11020

3. Purine-Nucleoside Phosphorylase, EC 2.4.2.-, 2.4.2.1
   phosphate + N-Ribosylnicotinamide <=> H+ + Nicotinamide + alpha-D-Ribose 1-phosphate  (cytosol)
   Genes: SGAG_RS12605 or SGAG_RS14635

4. nicotinamidase, EC 3.5.1.19
   H2O + Nicotinamide => Nicotinate + Ammonium  (cytosol)
   Genes: SGAG_RS13705

5. NAPRTase, EC 2.4.2.11
   H+ + Nicotinate + 5-Phospho-alpha-D-ribose 1-diphosphate => Nicotinate D-ribonucleotide + Diphosphate  (cytosol)
   Genes: SGAG_RS13680

6. Nicotinate-Nucleotide Adenylyltransferase, EC 2.7.7.1, 2.7.7.18
   ATP + H+ + Nicotinate D-ribonucleotide => Deamino-NAD+ + Diphosphate  (cytosol)
   Genes: 553574.3.439_4.peg

7. NAD synthase (nh3), EC 6.3.1.5, 6.3.5.1
   ATP + Deamino-NAD+ + Ammonium => AMP + H+ + NAD+ + Diphosphate  (cytosol)
   Genes: 553574.3.1911.peg

8. Nicotinate-nucleotide dimethylbenzimidazole phosphoribosyltransferase, EC 2.4.2.21
   5,6-Dimethylbenzimidazole + Nicotinate D-ribonucleotide => N1-(5-Phospho-alpha-D-ribosyl)-5,6-dimethylbenzimidazole + H+ + Nicotinate  (cytosol)

9. nucleotide phosphatase, EC 2.4.2.1
   H+ + Nicotinate + alpha-D-Ribose 1-phosphate <=> Nicotinate D-ribonucleoside + phosphate  (cytosol)
   Genes: SGAG_RS12605 or SGAG_RS14635

10. Nicotinate D-Ribonucleotide Phosphohydrolase, EC 3.1.3.-, 3.1.3.5
   H2O + Nicotinate D-ribonucleotide => Nicotinate D-ribonucleoside + phosphate  (cytosol)
   Genes: SGAG_RS12325

Genes: SGAG_RS11020, 553574.3.1911.peg, SGAG_RS13680, SGAG_RS13705, 553574.3.439_4.peg, SGAG_RS12605, SGAG_RS14635, SGAG_RS12325

Subsystem: NAD metabolism